Thiamine metabolism in an organism or community that the file does not name
Subsystem of SRR9206305.asm1 (Gibbons-Lab/2021_microbiome_course_data), a genome-scale metabolic model of an organism or community that the file does not name. It holds 5 reactions and 3 genes.
The model file names no subsystems; reactions are grouped by the subsystem or pathway that their identifiers have in BiGG, VMH, KEGG or MetaCyc, so a group may be only a fragment of its pathway.

1. 4 amino 5 hydroxymethyl 2 methylpyrimidine synthetase (AHMMPS)
   5-amino-1-(5-phospho-D-ribosyl)imidazole + 2 H+ -> 4-Amino-5-hydroxymethyl-2-methylpyrimidine + Glycolaldehyde + Phosphate  (cytosol)
   Genes: k141_198_5
   MetaNetX MNXR95632

2. Thiamin phosphatase (THMP), EC 3.1.3.2
   H2O + Thiamin monophosphate -> Phosphate + Thiamin  (cytosol)
   MetaNetX MNXR138861

3. Thiamine diphosphokinase (TMDPK), EC 2.7.6.2
   ATP + Thiamin -> AMP + H+ + Thiamine diphosphate  (cytosol)
   Genes: k141_274_37
   MetaNetX MNXR138867

4. Thiaminase (TMN), EC 3.5.99.2
   H2O + Thiamin -> 4-Amino-5-hydroxymethyl-2-methylpyrimidine + 4-Methyl-5-(2-hydroxyethyl)-thiazole + H+  (cytosol)
   MetaNetX MNXR138876

5. Thiazole synthesis from xylulose (THZSN_1)
   L-Cysteine + 1-deoxy-D-xylulose + Oxidized ferredoxin + L-Tyrosine -> 4-Hydroxy-benzyl alcohol + 4-Methyl-5-(2-hydroxyethyl)-thiazole + CO2 + Reduced ferredoxin + H2O + 2 H+ + Ammonium + Pyruvate  (cytosol)
   Genes: k141_198_6
   MetaNetX MNXR104863

Genes: k141_198_5, k141_198_6, k141_274_37